AGORA2 Streptococcus pneumoniae EU NP05: Cell wall biosynthesis
Organism: Streptococcus pneumoniae EU NP05
42 reactions and 17 genes.

reaction | equation | compartment | EC | gene rule | PMID
CDPGLYCGPT: CDP-glycerol polyglycerophosphate glycerophosphotransferase | N-Acetyl-beta-D-mannosaminyl-1,4-N-acetyl-D- glucosaminyldiphosphoundecaprenol + 45 CDPglycerol <-> 45 CMP + 45 H+ + Prenol-45n teichoic acid | cytosol | - | - | -
ALAPGPL: D-alanine-polyphosphoribitol ligase | 45 D-alanine + 45 ATP + Prenol-45n teichoic acid -> 45 AMP + 45 H2O + 45 Diphosphate + Prenol-45n teichoic acid-alanine substituted | cytosol | - | unknown gene and CN25_RS13590 and CN25_RS13580 and CN25_RS13585 | -
TECAAE: Teichoic acid D-alanine substituted export | Peptidoglycan polymer (n-1 subunits) + Prenol-45n teichoic acid-alanine substituted <-> glycerol teichoic acid (n=45), linked, D-ala substituted + Undecaprenyl phosphate | cytosol | - | - | -
ACGAMT: UDP-N-acetylglucosamine:undecaprenylphosphate N-acetylglucosamine -1-phosphate transferase | UDP-N-acetyl-alpha-D-glucosamine(2-) + Undecaprenyl phosphate -> UMP + Undecaprenyl diphospho N-acetyl-glucosamine | cytosol | 2.7.8.33 | - | -
TECA4S: Minor teichoic acid synthesis (n=30) | H2O + 30 UDP-N-acetyl-D-galactosamine(2-) + 30 UDPglucose <-> minor teichoic acid (acetylgalactosamine glucose phosphate, n=30) + 30 UDP + 30 UMP | cytosol | - | - | -
PAPPT2: phospho-N-acetylmuramoyl-pentapeptide-transferase (gamma-glutamate) | UDP-N-acetylmuramoyl-L-alanyl-gamma-D-glutamyl-L-lysyl-D-alanyl-D-alanine + Undecaprenyl phosphate -> Undecaprenyl-diphospho-N-acetylmuramoyl-L-alanyl-gamma-D-glutamyl-L-lysyl-D-alanyl-D-alanine + UMP | cytosol | 2.7.8.13 | CN25_RS05035 | -
UAGPT2: UDP-N-acetylglucosamine-N-acetylmuramyl-(pentapeptide)pyrophosphoryl-undecaprenol N-acetylglucosamine transferase | Undecaprenyl-diphospho-N-acetylmuramoyl-L-alanyl-gamma-D-glutamyl-L-lysyl-D-alanyl-D-alanine + UDP-N-acetyl-alpha-D-glucosamine(2-) -> H+ + Undecaprenyl-diphospho-N-acetylmuramoyl-(N-acetylglucosamine)-L-alanyl-gamma-D-glutamyl-L-lysyl-D-alanyl-D-alanine + UDP | cytosol | 2.4.1.227 | CN25_RS06515 | -
PAPPT3: phospho-N-acetylmuramoyl-pentapeptide-transferase (meso-2,6-diaminopimelate) | Undecaprenyl phosphate + UDP-N-acetylmuramoyl-L-alanyl-D-glutamyl-meso-2,6-diaminopimeloyl-D-alanyl-D-alanine -> Undecaprenyl-diphospho-N-acetylmuramoyl-L-alanyl-D-glutamyl-meso-2,6-diaminopimeloyl-D-alanyl-D-alanine + UMP | cytosol | 2.7.8.13 | CN25_RS05035 | -
UAGPT3: UDP-N-acetylglucosamine-N-acetylmuramyl-(pentapeptide)pyrophosphoryl-undecaprenol N-acetylglucosamine transferase | UDP-N-acetyl-alpha-D-glucosamine(2-) + Undecaprenyl-diphospho-N-acetylmuramoyl-L-alanyl-D-glutamyl-meso-2,6-diaminopimeloyl-D-alanyl-D-alanine -> H+ + Undecaprenyl-diphospho-N-acetylmuramoyl-(N-acetylglucosamine)-L-ala-D-glu-meso-2,6-diaminopimeloyl-D-ala-D-ala + UDP | cytosol | 2.4.1.227 | CN25_RS06515 | -
PEPGLY: Peptidoglycan subunit synthesis | Peptidoglycan polymer (n-1 subunits) + H+ + Undecaprenyl-diphospho-N-acetylmuramoyl-(N-acetylglucosamine)-L-ala-D-glu-meso-2,6-diaminopimeloyl-D-ala-D-ala -> Peptidoglycan polymer (n subunits) + CO2 + Undecaprenyl diphosphate | cytosol | - | CN25_RS12720 or CN25_RS13220 or CN25_RS05170 | -
UDCPDP: undecaprenyl-diphosphatase | H2O + Undecaprenyl diphosphate -> H+ + phosphate + Undecaprenyl phosphate | cytosol | 3.6.1.27 | - | -
TECAGE: Teichoic acid glucose substituted export | Peptidoglycan polymer (n-1 subunits) + Prenol-45n teichoic acid-glucose substituted <-> glycerol teichoic acid (n=45), linked, glucose substituted + Undecaprenyl phosphate | cytosol | - | - | -
TECAUE: Teichoic acid unsubstituted export | Peptidoglycan polymer (n-1 subunits) + Prenol-45n teichoic acid <-> glycerol teichoic acid (n=45), linked, unsubstituted + Undecaprenyl phosphate | cytosol | - | - | -
PGPGT: Polyglycerol-phosphate alpha-glucosyltransferase | Prenol-45n teichoic acid + 45 UDPglucose <-> 45 H+ + Prenol-45n teichoic acid-glucose substituted + 45 UDP | cytosol | - | - | -
G1PACT: glucosamine-1-phosphate N-acetyltransferase | Acetyl-CoA + D-Glucosamine 1-phosphate -> N-Acetyl-D-glucosamine 1-phosphate + CoA + H+ | cytosol | 2.3.1.157 | 760881.3.940_5_4.peg | -
HDG3PACT: Hexadecanoyl(palmitoyl)-glycerol-3-phosphate O-acyltransferase | Glycerol 3-phosphate + fa6coa,Iso-C16:0 CoA Isohexadecanoyl-CoA <-> 1-hexadecanoyl-sn-glycerol 3-phosphate + CoA | cytosol | - | CN25_RS07245 and CN25_RS03775 | -
IHDUDPMG: isoheptadecanoyl-UDP-glucosyltransferase (monoglucosyl) | 1,2-Diisoheptadecanoyl-sn-glycerol + UDPglucose <-> H+ + Monoglucosyl-1,2 diisoheptadecanoylglycerol + UDP | cytosol | - | - | -
IHDUDPG: isoheptadecanoyl-UDP-glucosyltransferase (diglucosyl) | Monoglucosyl-1,2 diisoheptadecanoylglycerol + UDPglucose <-> Diglucosyl-1,2 diisoheptadecanoylglycerol + H+ + UDP | cytosol | - | - | -
TECA1SI17: isoheptadecanoyl-lipoteichoic acid synthesis (n=24), linked, unsubstituted | 24 CDPglycerol + Diglucosyl-1,2 diisoheptadecanoylglycerol <-> 24 CMP + 24 H+ + Isoheptadecanoyllipoteichoic acid (n=24), linked, unsubstituted | cytosol | 2.7.8.12 | - | -
TECA2SI17: Isoheptadecanoyl-lipoteichoic acid synthesis n=24 linked glucose substituted | Isoheptadecanoyllipoteichoic acid (n=24), linked, unsubstituted + 24 UDPglucose <-> 24 H+ + Isoheptadecanoyllipoteichoic acid (n=24), linked, glucose substituted + 24 UDP | cytosol | - | - | -
TECA3SI17: Isoheptadecanoyl-lipoteichoic acid synthesis n=24 unlinked D-alanine substituted | 24 D-alanine + 24 ATP + Isoheptadecanoyllipoteichoic acid (n=24), linked, unsubstituted -> 24 AMP + 24 H2O + Isoheptadecanoyllipoteichoic acid (n=24), linked, D-alanine substituted + 24 Diphosphate | cytosol | - | - | -
TECA5SI17: isoheptadecanoyl-lipoteichoic acid synthesis (n=24), linked, N-acetylglucosamine substituted | Isoheptadecanoyllipoteichoic acid (n=24), linked, unsubstituted + 24 UDP-N-acetyl-alpha-D-glucosamine(2-) <-> 24 H+ + Isoheptadecanoyllipoteichoic acid (n=24), linked, N-acetyl-D-glucosamine + 24 UDP | cytosol | 2.7.8.- | - | -
PGAMT: phosphoglucosamine mutase | D-Glucosamine 1-phosphate <-> D-Glucosamine 6-phosphate | cytosol | 5.4.2.10 | 760881.3.1493_3.peg | -
SGAT: Stearoyl-glycerol-3-phosphate O-acyltransferase | Glycerol 3-phosphate + Stearoyl-CoA (n-C18:0CoA) -> 1-octadecanoyl-sn-glycerol 3-phosphate + CoA | cytosol | - | CN25_RS07245 and CN25_RS03775 | -
SUDPMGT: Stearoyl-UDP-glucosyltransferase monoglucosyl | 1,2-Diacyl-sn-glycerol (dioctadecanoyl, n-C18:0) + UDPglucose -> H+ + Monoglucosyl-1,2 distearoylglycerol + UDP | cytosol | - | - | -
SUDPDGT: Stearoyl-UDP-glucosyltransferase diglucosyl | Monoglucosyl-1,2 distearoylglycerol + UDPglucose -> Diglucosyl-1,2 distearoylglycerol + H+ + UDP | cytosol | - | - | -
TECA1S180: stearoyl-lipoteichoic acid synthesis (n=24), linked, unsubstituted | 24 CDPglycerol + Diglucosyl-1,2 distearoylglycerol <-> 24 CMP + 24 H+ + Stearoyllipoteichoic acid (n=24), linked, unsubstituted | cytosol | 2.7.8.12 | - | -
TECA2S180: Stearoyl-lipoteichoic acsd synthesis n=24 linked glucose substituted | Stearoyllipoteichoic acid (n=24), linked, unsubstituted + 24 UDPglucose <-> 24 H+ + Stearoyllipoteichoic acid (n=24), linked, glucose substituted + 24 UDP | cytosol | - | - | -
TECA3S180: Stearoyl-lipoteichoic acid synthesis n=24 unlinked D-alanine substituted | 24 D-alanine + 24 ATP + Stearoyllipoteichoic acid (n=24), linked, unsubstituted -> 24 AMP + 24 H2O + 24 Diphosphate + Stearoyllipoteichoic acid (n=24), linked, D-alanine substituted | cytosol | - | - | -
TECA5S180: stearoyl-lipoteichoic acid synthesis (n=24), linked, N-acetylglucosamine substituted | Stearoyllipoteichoic acid (n=24), linked, unsubstituted + 24 UDP-N-acetyl-alpha-D-glucosamine(2-) <-> 24 H+ + Stearoyllipoteichoic acid (n=24), linked, N-acetyl-D-glucosamine + 24 UDP | cytosol | 2.7.8.- | - | -
TDG3PACT: Tetradecanoyl-CoA(myristoyl)-glycerol-3-phosphate O-acyltransferase | Glycerol 3-phosphate + Tetradecanoyl-CoA (n-C14:0CoA) <-> 1-tetradecanoyl-sn-glycerol 3-phosphate + CoA | cytosol | - | CN25_RS03775 and CN25_RS07245 | -
TECA1SAI17: anteisoheptadecanoyl-lipoteichoic acid synthesis (n=24), linked, unsubstituted | 24 CDPglycerol + Diglucosyl-1,2 dianteisoheptadecanoylglycerol <-> Anteisoheptadecanoyllipoteichoic acid (n=24), linked, unsubstituted + 24 CMP + 24 H+ | cytosol | 2.7.8.12 | - | -
TECA2SAI17: Anteisoheptadecanoyl-lipoteichoic acid synthesis n=24 linked glucose substituted | Anteisoheptadecanoyllipoteichoic acid (n=24), linked, unsubstituted + 24 UDPglucose <-> Anteisoheptadecanoyllipoteichoic acid (n=24), linked, glucose substituted + 24 H+ + 24 UDP | cytosol | - | - | -
TECA3SAI17: Anteisoheptadecanoyl-lipoteichoic acid synthesis n=24 unlinked D-alanine substituted | Anteisoheptadecanoyllipoteichoic acid (n=24), linked, unsubstituted + 24 D-alanine + 24 ATP -> Anteisoheptadecanoyllipoteichoic acid (n=24), linked, D-alanine substituted + 24 AMP + 24 H2O + 24 Diphosphate | cytosol | - | - | -
TECA5SAI17: anteisoheptadecanoyl-lipoteichoic acid synthesis (n=24), linked, N-acetylglucosamine substituted | Anteisoheptadecanoyllipoteichoic acid (n=24), linked, unsubstituted + 24 UDP-N-acetyl-alpha-D-glucosamine(2-) <-> Anteisoheptadecanoyllipoteichoic acid (n=24), linked, N-acetyl-D-glucosamine + 24 H+ + 24 UDP | cytosol | 2.7.8.- | - | -
UAPGR: UDP-N-acetylenolpyruvoylglucosamine reductase | H+ + NADPH + UDP-N-acetyl-3-O-(1-carboxyvinyl)-D-glucosamine -> NADP+ + UDP-N-acetylmuramate | cytosol | 1.1.1.158 | CN25_RS09675 | -
UAMAS: UDP-N-acetylmuramoyl-L-alanine synthetase | L-alanine + ATP + UDP-N-acetylmuramate -> ADP + H+ + phosphate + UDP-N-acetylmuramoyl-L-alanine | cytosol | 6.3.2.8 | CN25_RS10285 | -
UAMAGS: UDP-N-acetylmuramoyl-L-alanyl-D-glutamate synthetase | ATP + D-Glutamate + UDP-N-acetylmuramoyl-L-alanine -> ADP + H+ + phosphate + UDP-N-acetylmuramoyl-L-alanyl-D-glutamate | cytosol | 6.3.2.9 | CN25_RS06510 | -
UAAGDS: UDP-N-acetylmuramoyl-L-alanyl-D-glutamyl-meso-2,6-diaminopimelate synthetase | meso-2,6-Diaminoheptanedioate + ATP + UDP-N-acetylmuramoyl-L-alanyl-D-glutamate -> ADP + H+ + phosphate + UDP-N-acetylmuramoyl-L-alanyl-D-gamma-glutamyl-meso-2,6-diaminopimelate | cytosol | 6.3.2.13 | - | -
UGMDDS: UDP-N-acetylmuramoyl-L-alanyl-D-glutamyl-meso-2,6-diaminopimeloyl-D-alanyl-D-alanine synthetase | D-Alanyl-D-alanine + ATP + UDP-N-acetylmuramoyl-L-alanyl-D-gamma-glutamyl-meso-2,6-diaminopimelate -> ADP + H+ + phosphate + UDP-N-acetylmuramoyl-L-alanyl-D-glutamyl-meso-2,6-diaminopimeloyl-D-alanyl-D-alanine | cytosol | 6.3.2.15 | - | -
UDCPDPS: Undecaprenyl diphosphate synthase | Farnesyl diphosphate + 8 Isopentenyl diphosphate -> 8 Diphosphate + Undecaprenyl diphosphate | cytosol | 2.5.1.31 | CN25_RS04755 | -
URFGTT | 2-Octaprenyl-6-methoxy-1,4-benzoquinone + S-Adenosyl-L-methionine -> 2-Octaprenyl-3-methyl-6-methoxy-1,4-benzoquinone + S-Adenosyl-L-homocysteine + H+ | cytosol | 2.1.1.- | 760881.3.1510_13.peg | -